One subsystem of 469618.10 (emmamglass/ProbioticsAndWomensHealth), a genome-scale metabolic model of Fusobacterium varium ATCC 27725: 10 reactions and 4 genes.
The model file names no subsystems; reactions are grouped by the subsystem or pathway that their identifiers have in BiGG, VMH, KEGG or MetaCyc, so a group may be only a fragment of its pathway.
The model names genes by KEGG entries, such as fva:FV113G1_09930. These are probably homologs, not this organism's own genes.

1. 2.7.1.35 (Plastidal), EC 2.7.1.-
   Pyridoxol + ATP <-> Pyridoxine phosphate + ADP + H+  (cytosol)
   Genes: fva:FV113G1_09930

2. 1.4.3.5 (Plastidal)
   O2 + Pyridoxine phosphate -> Pyridoxal phosphate + H2O2  (cytosol)
   Genes: geb:GM18_3286

3. Rxnbwi-11.D, EC 2.7.1.35
   Pyridoxal + ATP <-> Pyridoxal phosphate + ADP + H+  (cytosol)
   Genes: fva:FV113G1_09930

4. 2.7.1.35 (Plastidal)
   PM + ATP <-> Pyridoxamine phosphate + ADP + H+  (cytosol)
   Genes: fva:FV113G1_09930

5. 1.4.3.5 (Plastidal)
   H2O + O2 + Pyridoxamine phosphate -> NH3 + Pyridoxal phosphate + H2O2  (cytosol)
   Genes: geb:GM18_3286

6. O-Phospho-4-hydroxy-L-threonine phospho-lyase (adding water), EC 4.2.3.1
   4-(Phosphonooxy)-threonine + H2O -> 4-Hydroxy-L-threonine + Phosphate  (cytosol)
   Genes: fva:FV113G1_16220

7. Pyridoxine:oxygen oxidoreductase (deaminating), EC 1.1.3.12, 1.4.3.5
   O2 + Pyridoxol -> H2O2 + Pyridoxal  (cytosol)
   Genes: geb:GM18_3286

8. Pyridoxamine:oxygen oxidoreductase (deaminating), EC 1.4.3.5
   PM + H2O + O2 -> NH3 + H2O2 + Pyridoxal  (cytosol)
   Genes: geb:GM18_3286

9. NAD-dependent threonine 4-phosphate dehydrogenase, EC 1.1.1.262
   NAD + 4-(Phosphonooxy)-threonine <-> 2-Amino-3-oxo-4-phosphonooxybutyrate + NADH + H+  (cytosol)
   Genes: rhk:Kim5_PC00514

10. rxn05116
   H+ + 2-Amino-3-oxo-4-phosphonooxybutyrate -> 3-Amino-2-oxopropyl phosphate + CO2  (cytosol)
   Genes: rhk:Kim5_PC00514

Subsystem: Vitamin B6 metabolism